Valine, leucine, and isoleucine metabolism in Helicobacter pylori Hp A 14
Subsystem of AGORA2 Helicobacter pylori Hp A 14, a genome-scale metabolic model of Helicobacter pylori Hp A 14, version 2.01. It holds 15 reactions and 8 genes.
Reactions are grouped by the subsystem they have in other AGORA2 strains.

1. (S)-2-Aceto-2-hydroxybutanoate isomerase, EC 1.1.1.86, 5.4.99.3
   (S)-2-Aceto-2-hydroxybutanoate <-> (R)-3-Hydroxy-3-methyl-2-oxopentanoate  (cytoplasm)
   Genes: AYS46_RS01455 or WP_001207753.1 or WP_001207753.1 or AYS46_RS01455

2. (R)-2,3-Dihydroxy-3-methylpentanoate:NADP+ oxidoreductase, EC 1.1.1.86
   (R)-2,3-Dihydroxy-3-methylpentanoate + Nicotinamide adenine dinucleotide phosphate <-> (R)-3-Hydroxy-3-methyl-2-oxopentanoate + proton + Nicotinamide adenine dinucleotide phosphate - reduced  (cytoplasm)
   Genes: AYS46_RS01455 or WP_001207753.1 or AYS46_RS01455 or WP_001207753.1

3. acetolactate synthase, EC 2.2.1.6
   proton + 2 Pyruvate -> (S)-2-Acetolactate + Carbon dioxide  (cytoplasm)
   Genes: WP_000751003.1

4. (S)-2-Acetolactate isomerase, EC 5.4.99.3, 1.1.1.86
   (S)-2-Acetolactate <-> 2-Oxo-3-hydroxyisovalerate  (cytoplasm)
   Genes: 992054.3.307.peg

5. ketol-acid reductoisomerase (2,3-dihydroxy-3-methylbutanoate), EC 1.1.1.86
   (R)-2,3-Dihydroxy-3-methylbutanoate + Nicotinamide adenine dinucleotide phosphate <-> 2-Oxo-3-hydroxyisovalerate + proton + Nicotinamide adenine dinucleotide phosphate - reduced  (cytoplasm)
   Genes: 992054.3.307.peg

6. ketol-acid reductoisomerase (2,3-dihydroxy-3-methylbutanoate), EC 1.1.1.86
   (R)-2,3-Dihydroxy-3-methylbutanoate + Nicotinamide adenine dinucleotide phosphate <-> (S)-2-Acetolactate + proton + Nicotinamide adenine dinucleotide phosphate - reduced  (cytoplasm)
   Genes: 992054.3.307.peg

7. pyruvatethiamin diphosphate acetaldehydetransferase, EC 2.2.1.6
   proton + Pyruvate + Thiamine diphosphate -> Carbon dioxide + Hydroxy ethyl Thiamin diphosphate  (cytoplasm)
   Genes: WP_000751003.1

8. Isoleucine Transaminase, EC 2.6.1.42
   2-Oxoglutarate + L-isoleucine <-> 3-methyl-2-oxopentanoate + L-glutamate  (cytoplasm)
   Genes: 992054.3.1397_18.peg

9. 2-oxoisovalerate dehydrogenase (acylating; 3-methyl-2-oxopentanoate), EC 1.2.1.25
   3-methyl-2-oxopentanoate + Coenzyme A + Nicotinamide adenine dinucleotide -> 2-methylbutanoyl-CoA(4-) + Carbon dioxide + Nicotinamide adenine dinucleotide - reduced  (cytoplasm)

10. Leucine Transaminase, EC 2.6.1.42, 2.6.1.6, 2.6.1.67
   2-Oxoglutarate + L-leucine <-> 4-methyl-2-oxopentanoate + L-glutamate  (cytoplasm)
   Genes: 992054.3.1397_18.peg

11. 2-oxoisovalerate dehydrogenase (acylating; 4-methyl-2-oxopentaoate), EC 1.2.1.25
   4-methyl-2-oxopentanoate + Coenzyme A + Nicotinamide adenine dinucleotide <-> Carbon dioxide + Isovaleryl-CoA + Nicotinamide adenine dinucleotide - reduced  (cytoplasm)

12. Valine Transaminase, EC 2.6.1.42, 2.6.1.6
   2-Oxoglutarate + L-valine <-> 3-methyl-2-oxobutanoate + L-glutamate  (cytoplasm)
   Genes: 992054.3.1397_18.peg

13. ketol-acid reductoisomerase (2-Acetolactate), EC 1.1.1.86
   (S)-2-Aceto-2-hydroxybutanoate + proton + Nicotinamide adenine dinucleotide phosphate - reduced <-> (R)-2,3-Dihydroxy-3-methylpentanoate + Nicotinamide adenine dinucleotide phosphate  (cytoplasm)
   Genes: 992054.3.307.peg

14. 2-Methylacetyl-CoA thiolase, EC 2.3.1.16
   2-methylacetoacetyl-CoA(4-) + Coenzyme A -> Acetyl-CoA + Propanoyl-CoA  (cytoplasm)
   Genes: AYS46_RS03065

15. 3-oxoacid CoA-transferase (Succinyl-CoA: acetoacetate), EC 2.8.3.5
   Acetoacetate + Succinyl-CoA <-> Acetoacetyl-CoA + Succinate  (cytoplasm)
   Genes: AYS46_RS03055 or AYS46_RS03060

Genes: AYS46_RS01455, WP_001207753.1, WP_000751003.1, 992054.3.307.peg, 992054.3.1397_18.peg, AYS46_RS03065, AYS46_RS03055, AYS46_RS03060